iCHO2101 (LewisLabUCSD/iCHO3K): CYTOCHROME METABOLISM
Organism: an organism or community that the file does not name
16 reactions and 26 genes.

1. 4-Nitrophenol Sulfotransferase (4NPHSULT)
   4-nitrophenol + 3-Phosphoadenosine 5-phosphosulfate; (2R,3S,4R,5R)-5-(6-amino-9H-purin-9-yl)-4-hydroxy-2-({[(sulfonatooxy)phosphinato]oxy}methyl)oxolan-3-yl phosphate → H+ + adenosine 3,5-bismonophosphate(4-) + 4-Nitrophenyl sulfate  (cytosol)
   Genes: (100769643) or (100764411) or (100759668) or (100759957) or (100773186)

2. Fatty acid omega-hydroxylase (FAH1)
   O2 + H+ + NADPH(-4) + Dodecanoate (n-C12:0) → NADP(-3) + H2O + omega hydroxy dodecanoate (n-C12:0)  (cytosol)
   Genes: ((100767149) or (100767921) or (100768211) or (100768783) or (100769255) or (100755384) or (100773614) or (100750743)) and (100689241)

3. Fatty acid omega-hydroxylase (FAH2)
   O2 + H+ + NADPH(-4) + tetradecanoate (n-C14:0) → NADP(-3) + H2O + omega hydroxy tetradecanoate (n-C14:0)  (cytosol)
   Genes: (100767149) or (100767921) or (100768211) or (100768783) or (100750743)

4. Fatty acid omega-hydroxylase (FAH3), EC 1.14.13.
   O2 + H+ + NADPH(-4) + Hexadecanoate (n-C16:0) → NADP(-3) + H2O + omega hydroxy hexadecanoate (n-C16:0)  (cytosol)
   Genes: (100767149) or (100767921) or (100768211) or (100768783) or (100750743)

5. cytochrome P450 2C18 (P4502C18)
   0.5 O2 + H+ + NADPH(-4) + antipyrine → NADP(-3) + demethylated antipyrine + methanol  (cytosol)
   Genes: ((100754462) or (100755851) or (100753681) or (100750508) or (100771066) or (100765891)) and (100689241)

6. cytochrome P450 2C19 (P4502C19)
   O2 + H+ + NADPH(-4) + Omeprazole c → NADP(-3) + H2O + 5 hydroxy omeprazole  (cytosol)
   Genes: ((100754177) or (100753681) or (100755851)) and (100689241)

7. cytochrome P450 2C8 (P4502C8)
   O2 + H+ + NADPH(-4) + paclitaxel → NADP(-3) + H2O + 6 alpha hydroxy taxol/ 6 alpha hydroxy paclitaxel  (cytosol)

8. cytochrome P450 2C9 (P4502C9)
   O2 + H+ + NADPH(-4) + Tolbutamide c → NADP(-3) + H2O + 4 hydroxy tolbutamide  (cytosol)
   Genes: 100754177

9. cytochrome P450 2D6 (P4502D6)
   O2 + H+ + NADPH(-4) + Debrisoquine c → NADP(-3) + H2O + 4 hydroxy debrisoquine  (cytosol)
   Genes: (100750508) or (100771066) or (100751269)

10. cytochrome P450 2E1 (P4502E1)
   O2 + H+ + NADPH(-4) + 4-nitrophenol → NADP(-3) + H2O + 4-nitrobenzene-1,2-diol  (cytosol)
   Genes: 100765891

11. cytochrome P450 2F1 (P4502F1)
   O2 + H+ + NADPH(-4) + naphthalene → NADP(-3) + H2O + naphthalene epoxide  (cytosol)
   Genes: 100771787

12. cytochrome P450 3A4 (P4503A4)
   O2 + H+ + NADPH(-4) + Nifedipine c → NADP(-3) + H2O + hydroxy nifedipine  (cytosol)
   Genes: 100766524

13. cytochrome P450 3A5 (P4503A5)
   O2 + H+ + NADPH(-4) + aflatoxin B1 → NADP(-3) + H2O + aflatoxin B1 exo-8,9-epoxide  (cytosol)
   Genes: ((100755851) or (100766524)) and (100689241)

14. cytochrome p450 4F12/4F2 (P4504F123r)
   H+ + NADPH(-4) + O2 + Ebastine c → H2O + NADP(-3) + hydroxylated ebastine  (endoplasmic reticulum)
   Genes: 100766524

15. GapFill-R04999
   2-Coumarinate ⇌ H2O + Coumarin; 2H-1-Benzopyran-2-one  (cytosol)

16. cytochrome P450 2A6 (P4502A6)
   O2 + H+ + NADPH(-4) + Coumarin; 2H-1-Benzopyran-2-one → NADP(-3) + H2O + Umbelliferone; 7-Hydroxy-2H-1-Benzopyran-2-one  (cytosol)
   Genes: (100689034) or (100772358)